Biosynthesis of cofactors - Pseudomonas sp. MPC6
KEGG pathway psmp01240
Organism: Pseudomonas sp. MPC6
The steps and any description are KEGG's general ones. This genome's genes are matched to them by orthology.
Only part of this genome's gene assignments is listed here.
Class: Pathway map

Reactions
* Cobalt-sirohydrochlorin => Cobalt-factor III. Cobalt-sirohydrochlorin + S-Adenosyl-L-methionine <=> Cobalt-factor III + S-Adenosyl-L-homocysteine (R05808, EC 2.1.1.151). Catalysed by precorrin-2/cobalt-factor-2 C20-methyltransferase: ELQ88_05440.
* Cobalt-factor III => Cobalt-precorrin 4. S-Adenosyl-L-methionine + Cobalt-factor III + Reduced acceptor <=> S-Adenosyl-L-homocysteine + Cobalt-precorrin 4 + Acceptor (R11580, EC 2.1.1.272). Catalysed by cobalt-precorrin 5A hydrolase / cobalt-factor III methyltransferase / precorrin-3B C17-methyltransferase: cobJ (ELQ88_05445).
* Cobalt-precorrin 5A => Cobalt-precorrin 5B. Cobalt-precorrin 5A + H2O <=> Cobalt-precorrin 5B + Acetaldehyde (R07772, EC 3.7.1.12). Catalysed by cobalt-precorrin 5A hydrolase / cobalt-factor III methyltransferase / precorrin-3B C17-methyltransferase: cobJ.
* Precorrin 2 => Precorrin 3A. S-Adenosyl-L-methionine + Precorrin 2 <=> S-Adenosyl-L-homocysteine + Precorrin 3A + H+ (R03948, EC 2.1.1.130). Catalysed by precorrin-2/cobalt-factor-2 C20-methyltransferase: ELQ88_05440.
* Precorrin 3B => Precorrin 4. S-Adenosyl-L-methionine + Precorrin 3B <=> S-Adenosyl-L-homocysteine + Precorrin 4 (R05180, EC 2.1.1.131). Catalysed by cobalt-precorrin 5A hydrolase / cobalt-factor III methyltransferase / precorrin-3B C17-methyltransferase: cobJ.
* Thiamin monophosphate => Thiamin diphosphate. ATP + Thiamin monophosphate <=> ADP + Thiamin diphosphate (R00617, EC 2.7.4.16). Catalysed by thiamine-monophosphate kinase: thiL (ELQ88_31045).
* 6-(Hydroxymethyl)-7,8-dihydropterin => Dihydropteroate. 6-(Hydroxymethyl)-7,8-dihydropterin + 4-Aminobenzoate <=> Dihydropteroate + H2O (R03066, EC 2.5.1.15). Catalysed by dihydropteroate synthase: folP (ELQ88_30145).
* 6-Hydroxymethyl-7,8-dihydropterin diphosphate => Dihydropteroate. 6-Hydroxymethyl-7,8-dihydropterin diphosphate + 4-Aminobenzoate <=> Diphosphate + Dihydropteroate (R03067, EC 2.5.1.15). Catalysed by dihydropteroate synthase: folP.
* Carbamoyl phosphate => N-Carbamoyl-L-aspartate. Carbamoyl phosphate + L-Aspartate <=> Orthophosphate + N-Carbamoyl-L-aspartate (R01397, EC 2.1.3.2). Catalysed by aspartate carbamoyltransferase catalytic subunit: ELQ88_33045.
* Chorismate => 4-Amino-4-deoxychorismate. Chorismate + L-Glutamine <=> 4-Amino-4-deoxychorismate + L-Glutamate (R01716, EC 2.6.1.85). Catalysed by para-aminobenzoate synthetase component I: pabB (ELQ88_24710).
* Enzyme N6-(dihydrolipoyl)lysine <=> Enzyme N6-(lipoyl)lysine. Enzyme N6-(dihydrolipoyl)lysine + NAD+ <=> Enzyme N6-(lipoyl)lysine + NADH + H+ (R07618, EC 1.8.1.4). Catalysed by dihydrolipoyl dehydrogenase: lpdA (ELQ88_18990), lpdA (ELQ88_25445).

Other genes on the map
* folK (ELQ88_06490): 2-amino-4-hydroxy-6-hydroxymethyldihydropteridine diphosphokinase [K00950; EC 2.7.6.3]
* folK (ELQ88_31705): 2-amino-4-hydroxy-6-hydroxymethyldihydropteridine diphosphokinase [K00950; EC 2.7.6.3]
